One subsystem of bin17.mdl (vicru93/Community-scale-metabolic-modelling-in-AD), a genome-scale metabolic model of an organism or community that the file does not name: 44 reactions and 79 genes.
The model file names no subsystems; reactions are grouped by the subsystem or pathway that their identifiers have in BiGG, VMH, KEGG or MetaCyc, so a group may be only a fragment of its pathway.

1. 1-(5'-Phosphoribosyl)-5-amino-4-imidazolecarboxamide:pyrophosphate phosphoribosyltransferase, EC 2.4.2.7
   PPi + H+ + AICAR <-> PRPP + 5-Amino-4-imidazolecarboxyamide  (cytosol)
   Genes: bin17.fa_assembly.RAST.CDS.1758 and bin17.fa_assembly.RAST.CDS.1758_mRNA

2. IMP:diphosphate phospho-D-ribosyltransferase, EC 2.4.2.8
   PRPP + HYXN -> PPi + H+ + IMP  (cytosol)
   Genes: bin17.fa_assembly.RAST.CDS.2406 and bin17.fa_assembly.RAST.CDS.2406_mRNA

3. Inosine 5'-monophosphate phosphohydrolase, EC 3.1.3.5, 3.1.3.99
   H2O + IMP -> Phosphate + Inosine  (cytosol)
   Genes: bin17.fa_assembly.RAST.CDS.101_mRNA and bin17.fa_assembly.RAST.CDS.101

4. Inosine ribohydrolase, EC 3.2.2.1, 3.2.2.8, 3.2.2.2
   H2O + Inosine <-> D-Ribose + HYXN  (cytosol)
   Genes: bin17.fa_assembly.RAST.CDS.2315 and bin17.fa_assembly.RAST.CDS.1705 and bin17.fa_assembly.RAST.CDS.1705_mRNA and bin17.fa_assembly.RAST.CDS.2315_mRNA

5. Xanthosine ribohydrolase, EC 3.2.2.1, 3.2.2.8
   H2O + Xanthosine <-> D-Ribose + XAN  (cytosol)
   Genes: bin17.fa_assembly.RAST.CDS.2315 and bin17.fa_assembly.RAST.CDS.1705 and bin17.fa_assembly.RAST.CDS.1705_mRNA and bin17.fa_assembly.RAST.CDS.2315_mRNA

6. Guanosine ribohydrolase, EC 3.2.2.1, 3.2.2.8
   H2O + Guanosine <-> D-Ribose + Guanine  (cytosol)
   Genes: bin17.fa_assembly.RAST.CDS.2315 and bin17.fa_assembly.RAST.CDS.1705 and bin17.fa_assembly.RAST.CDS.1705_mRNA and bin17.fa_assembly.RAST.CDS.2315_mRNA

7. GMP:diphosphate 5-phospho-alpha-D-ribosyltransferase, EC 2.4.2.8, 2.4.2.22, 2.4.2.7
   PRPP + Guanine -> PPi + H+ + GMP  (cytosol)
   Genes: bin17.fa_assembly.RAST.CDS.2406 and bin17.fa_assembly.RAST.CDS.2406_mRNA

8. Guanosine 5'-monophosphate phosphohydrolase, EC 3.1.3.5
   H2O + GMP -> Phosphate + Guanosine  (cytosol)
   Genes: bin17.fa_assembly.RAST.CDS.101_mRNA and bin17.fa_assembly.RAST.CDS.101

9. ATP:GMP phosphotransferase, EC 2.7.4.8
   ATP + H+ + GMP -> ADP + GDP  (cytosol)

10. Guanine aminohydrolase, EC 3.5.4.3
   H2O + H+ + Guanine -> NH3 + XAN  (cytosol)
   Genes: bin17.fa_assembly.RAST.CDS.1766_mRNA and bin17.fa_assembly.RAST.CDS.1766 and bin17.fa_assembly.RAST.CDS.1459

11. hypoxanthine:NAD+ oxidoreductase, EC 1.17.1.4
   H2O + NAD + HYXN <-> NADH + H+ + XAN  (cytosol)
   Genes: bin17.fa_assembly.RAST.CDS.1395 and bin17.fa_assembly.RAST.CDS.1764 and bin17.fa_assembly.RAST.CDS.754 and bin17.fa_assembly.RAST.CDS.904 and bin17.fa_assembly.RAST.CDS.1764_mRNA and bin17.fa_assembly.RAST.CDS.867 and bin17.fa_assembly.RAST.CDS.1763_mRNA and bin17.fa_assembly.RAST.CDS.1765_mRNA and bin17.fa_assembly.RAST.CDS.150 and bin17.fa_assembly.RAST.CDS.868_mRNA and bin17.fa_assembly.RAST.CDS.903 and bin17.fa_assembly.RAST.CDS.1700 and bin17.fa_assembly.RAST.CDS.905 and bin17.fa_assembly.RAST.CDS.424 and bin17.fa_assembly.RAST.CDS.177 and bin17.fa_assembly.RAST.CDS.754_mRNA and bin17.fa_assembly.RAST.CDS.905_mRNA and bin17.fa_assembly.RAST.CDS.150_mRNA and bin17.fa_assembly.RAST.CDS.1886 and bin17.fa_assembly.RAST.CDS.904_mRNA and bin17.fa_assembly.RAST.CDS.1886_mRNA and bin17.fa_assembly.RAST.CDS.903_mRNA and bin17.fa_assembly.RAST.CDS.1763 and bin17.fa_assembly.RAST.CDS.1765 and bin17.fa_assembly.RAST.CDS.867_mRNA and bin17.fa_assembly.RAST.CDS.1700_mRNA and bin17.fa_assembly.RAST.CDS.868 and bin17.fa_assembly.RAST.CDS.424_mRNA

12. xanthine:NAD+ oxidoreductase, EC 1.1.1.204, 1.17.1.4
   H2O + NAD + XAN -> NADH + H+ + Urate  (cytosol)
   Genes: bin17.fa_assembly.RAST.CDS.1395 and bin17.fa_assembly.RAST.CDS.1764 and bin17.fa_assembly.RAST.CDS.754 and bin17.fa_assembly.RAST.CDS.904 and bin17.fa_assembly.RAST.CDS.1764_mRNA and bin17.fa_assembly.RAST.CDS.867 and bin17.fa_assembly.RAST.CDS.1763_mRNA and bin17.fa_assembly.RAST.CDS.1765_mRNA and bin17.fa_assembly.RAST.CDS.150 and bin17.fa_assembly.RAST.CDS.868_mRNA and bin17.fa_assembly.RAST.CDS.903 and bin17.fa_assembly.RAST.CDS.1700 and bin17.fa_assembly.RAST.CDS.905 and bin17.fa_assembly.RAST.CDS.424 and bin17.fa_assembly.RAST.CDS.177 and bin17.fa_assembly.RAST.CDS.754_mRNA and bin17.fa_assembly.RAST.CDS.905_mRNA and bin17.fa_assembly.RAST.CDS.150_mRNA and bin17.fa_assembly.RAST.CDS.1886 and bin17.fa_assembly.RAST.CDS.904_mRNA and bin17.fa_assembly.RAST.CDS.1886_mRNA and bin17.fa_assembly.RAST.CDS.903_mRNA and bin17.fa_assembly.RAST.CDS.1763 and bin17.fa_assembly.RAST.CDS.1765 and bin17.fa_assembly.RAST.CDS.867_mRNA and bin17.fa_assembly.RAST.CDS.1700_mRNA and bin17.fa_assembly.RAST.CDS.868 and bin17.fa_assembly.RAST.CDS.424_mRNA

13. XMP:pyrophosphate phosphoribosyltransferase, EC 2.4.2.8, 2.4.2.22
   PRPP + XAN -> PPi + H+ + XMP  (cytosol)
   Genes: bin17.fa_assembly.RAST.CDS.1042_mRNA and bin17.fa_assembly.RAST.CDS.1042

14. Xanthosine-5'-phosphate:L-glutamine amido-ligase (AMP-forming), EC 6.3.5.2
   H2O + ATP + L-Glutamine + XMP -> PPi + AMP + L-Glutamate + 3 H+ + GMP  (cytosol)
   Genes: bin17.fa_assembly.RAST.CDS.1040 or bin17.fa_assembly.RAST.CDS.1040

15. Xanthosine 5'-phosphate phosphohydrolase, EC 3.1.3.5
   H2O + XMP -> Phosphate + Xanthosine  (cytosol)
   Genes: bin17.fa_assembly.RAST.CDS.101_mRNA and bin17.fa_assembly.RAST.CDS.101

16. IMP:NAD+ oxidoreductase, EC 1.1.1.205
   H2O + NAD + IMP <-> NADH + H+ + XMP  (cytosol)
   Genes: bin17.fa_assembly.RAST.CDS.233 and bin17.fa_assembly.RAST.CDS.1306 and bin17.fa_assembly.RAST.CDS.2468

17. AMP:diphosphate phospho-D-ribosyltransferase, EC 2.4.2.8, 2.4.2.7
   PRPP + Adenine -> PPi + AMP + H+  (cytosol)
   Genes: bin17.fa_assembly.RAST.CDS.1758 and bin17.fa_assembly.RAST.CDS.1758_mRNA

18. guanosine-3',5'-bis(diphosphate) 3'-diphosphohydrolase, EC 3.1.7.2
   H2O + Guanosine 3',5'-bis(diphosphate) -> PPi + GDP  (cytosol)
   Genes: bin17.fa_assembly.RAST.CDS.257 and bin17.fa_assembly.RAST.CDS.1957 and bin17.fa_assembly.RAST.CDS.1387

19. ATP:AMP phosphotransferase, EC 2.7.4.3
   ATP + AMP + H+ <-> 2 ADP  (cytosol)
   Genes: bin17.fa_assembly.RAST.CDS.2209_mRNA and bin17.fa_assembly.RAST.CDS.2209

20. Adenine aminohydrolase, EC 3.5.4.2
   H2O + H+ + Adenine -> NH3 + HYXN  (cytosol)
   Genes: bin17.fa_assembly.RAST.CDS.869 and bin17.fa_assembly.RAST.CDS.869_mRNA and bin17.fa_assembly.RAST.CDS.423 and bin17.fa_assembly.RAST.CDS.423_mRNA

21. dGTP:pyruvate 2-O-phosphotransferase, EC 2.7.1.40
   Pyruvate + dGTP <-> Phosphoenolpyruvate + H+ + dGDP  (cytosol)
   Genes: bin17.fa_assembly.RAST.CDS.1224_mRNA and bin17.fa_assembly.RAST.CDS.1224

22. dATP:pyruvate 2-O-phosphotransferase, EC 2.7.1.40
   Pyruvate + dATP <-> Phosphoenolpyruvate + H+ + dADP  (cytosol)
   Genes: bin17.fa_assembly.RAST.CDS.1224_mRNA and bin17.fa_assembly.RAST.CDS.1224

23. ATP:dAMP phosphotransferase, EC 2.7.4.11, 2.7.4.3
   ATP + H+ + dAMP <-> ADP + dADP  (cytosol)
   Genes: bin17.fa_assembly.RAST.CDS.2209_mRNA and bin17.fa_assembly.RAST.CDS.2209

24. 2'-Deoxyguanosine 5'-monophosphate phosphohydrolase, EC 3.1.3.5
   H2O + dGMP -> Phosphate + Deoxyguanosine  (cytosol)
   Genes: bin17.fa_assembly.RAST.CDS.101_mRNA and bin17.fa_assembly.RAST.CDS.101

25. dGTP triphosphohydrolase, EC 3.1.5.1
   H2O + dGTP <-> Deoxyguanosine + Triphosphate  (cytosol)
   Genes: bin17.fa_assembly.RAST.CDS.620_mRNA and bin17.fa_assembly.RAST.CDS.620

26. Adenosine 5'-monophosphate phosphohydrolase, EC 3.1.3.5
   H2O + AMP -> Phosphate + Adenosine  (cytosol)
   Genes: bin17.fa_assembly.RAST.CDS.101_mRNA and bin17.fa_assembly.RAST.CDS.101

27. Adenosine aminohydrolase, EC 3.5.4.4
   H2O + H+ + Adenosine -> NH3 + Inosine  (cytosol)
   Genes: bin17.fa_assembly.RAST.CDS.1704 and bin17.fa_assembly.RAST.CDS.1704_mRNA

28. 1-(5-Phosphoribosyl)-5-amino-4-carboxyimidazole:L-aspartate ligase (ADP-forming), EC 6.3.2.6
   ATP + L-Aspartate + 5'-Phosphoribosyl-4-carboxy-5-aminoimidazole -> ADP + Phosphate + H+ + SAICAR  (cytosol)
   Genes: bin17.fa_assembly.RAST.CDS.411_mRNA and bin17.fa_assembly.RAST.CDS.411

29. ADPribose ribophosphohydrolase, EC 3.6.1.53, 3.6.1.13, 3.6.1.-, 3.6.1.21
   H2O + ADPribose -> AMP + 2 H+ + ribose-5-phosphate  (cytosol)
   Genes: bin17.fa_assembly.RAST.CDS.1549 and bin17.fa_assembly.RAST.CDS.14_mRNA and bin17.fa_assembly.RAST.CDS.1549_mRNA and bin17.fa_assembly.RAST.CDS.14

30. GTP:pyruvate 2-O-phosphotransferase, EC 2.7.1.40
   Pyruvate + GTP -> GDP + Phosphoenolpyruvate + H+  (cytosol)
   Genes: bin17.fa_assembly.RAST.CDS.1224_mRNA and bin17.fa_assembly.RAST.CDS.1224

31. ATP:GTP 3'-diphosphotransferase, EC 2.7.6.5
   ATP + GTP -> AMP + 2 H+ + Guanosine 5'-triphosphate,3'-diphosphate  (cytosol)
   Genes: bin17.fa_assembly.RAST.CDS.257 and bin17.fa_assembly.RAST.CDS.1957 and bin17.fa_assembly.RAST.CDS.1387

32. ATP diphosphate-lyase (cyclizing; 3',5'-cyclic-AMP-forming), EC 4.6.1.1
   ATP -> PPi + H+ + cAMP  (cytosol)
   Genes: bin17.fa_assembly.RAST.CDS.1382 and bin17.fa_assembly.RAST.CDS.1070_mRNA and bin17.fa_assembly.RAST.CDS.1070 and bin17.fa_assembly.RAST.CDS.1382_mRNA

33. 5'-Phosphoribosylformylglycinamide:L-glutamine amido-ligase (ADP-forming), EC 6.3.5.3
   H2O + ATP + L-Glutamine + N-Formyl-GAR -> ADP + Phosphate + L-Glutamate + H+ + 5'-Phosphoribosylformylglycinamidine  (cytosol)
   Genes: bin17.fa_assembly.RAST.CDS.1658 and bin17.fa_assembly.RAST.CDS.1875

34. 2'-Deoxyadenosine 5'-monophosphate phosphohydrolase, EC 3.1.3.5
   H2O + dAMP -> Phosphate + Deoxyadenosine  (cytosol)
   Genes: bin17.fa_assembly.RAST.CDS.101_mRNA and bin17.fa_assembly.RAST.CDS.101

35. Deoxyadenosine aminohydrolase, EC 3.5.4.4
   H2O + H+ + Deoxyadenosine -> NH3 + Deoxyinosine  (cytosol)
   Genes: bin17.fa_assembly.RAST.CDS.1704 and bin17.fa_assembly.RAST.CDS.1704_mRNA

36. 2'-Deoxyguanosine 5'-diphosphate:oxidized-thioredoxin 2'-oxidoreductase, EC 1.17.4.1
   GDP + trdrd -> H2O + dGDP + trdox  (cytosol)
   Genes: bin17.fa_assembly.RAST.CDS.1525 and bin17.fa_assembly.RAST.CDS.1189 and bin17.fa_assembly.RAST.CDS.1000

37. ATP:carbamate phosphotransferase, EC 2.7.2.2
   ATP + CO2 + NH3 <-> ADP + 2 H+ + Carbamoylphosphate  (cytosol)
   Genes: bin17.fa_assembly.RAST.CDS.1770_mRNA and bin17.fa_assembly.RAST.CDS.1770

38. rxn04457
   5-Hydroxy-2-oxo-4-ureido-2,5-dihydro-1H-imidazole-5-carboxylate -> CO2 + (R)-Allantoin  (cytosol)

39. ATP hydrolysis, EC 3.6.3.6, 3.6.3.25, 3.6.3.40, 3.6.3.19, 3.6.3.14, 3.6.3.15, 3.6.4.11, 3.6.3.42, 3.6.3.20, 3.6.3.3, 3.6.4.7, 3.6.4.3, 3.6.3.43, 3.6.3.36, 3.6.3.33, 3.6.4.8, 3.6.3.48, 3.6.3.50, 3.6.1.5, 3.6.3.18, 3.6.3.37, 3.6.3.39, 3.6.4.1, 3.6.4.10, 3.6.3.5, 3.6.4.4, 3.6.3.31, 3.6.3.11, 3.6.1.3, 3.6.3.35, 3.6.3.51, 3.6.3.9, 3.6.3.21, 3.6.3.22, 3.6.3.2, 3.6.3.44, 3.6.3.32, 3.6.3.28, 3.6.3.34, 3.6.3.54, 3.6.3.52, 3.6.4.6, 3.6.3.47, 3.6.4.2, 3.6.3.46, 3.6.3.10, 3.6.3.17, 3.6.3.8, 3.6.3.55, 3.6.3.1, 3.6.3.29, 3.6.3.38, 3.6.1.15, 3.6.3.4, 3.6.3.41, 3.6.3.24, 3.6.4.12, 3.6.3.26, 3.6.3.49, 3.6.3.16, 3.6.1.8, 3.6.3.53, 3.6.4.5, 3.6.3.30, 3.6.3.23, 3.6.4.13, 3.6.4.9, 3.6.3.12, 3.6.3.27, 3.6.3.7
   ATP + H2O -> ADP + Phosphate + H+  (cytosol)

40. ATP:GDP phosphotransferase, EC 2.7.4.6
   ATP + GDP -> ADP + GTP  (cytosol)

41. 2'-Deoxyadenosine 5'-diphosphate:oxidized-thioredoxin 2'-oxidoreductase, EC 1.17.4.1
   ADP + trdrd -> H2O + dADP + trdox  (cytosol)

42. Urea amidohydrolase, EC 3.5.1.5
   H2O + 2 H+ + Urea -> CO2 + 2 NH3  (cytosol)

43. 10-Formyltetrahydrofolate:5'-phosphoribosyl-5-amino-4-imidazolecarboxamide formyltransferase, EC 2.1.2.3
   10-Formyltetrahydrofolate + AICAR -> Tetrahydrofolate + FAICAR  (cytosol)

44. IMP 1,2-hydrolase (decyclizing), EC 2.1.2.3, 3.5.4.10
   FAICAR -> H2O + IMP  (cytosol)

Genes: bin17.fa_assembly.RAST.CDS.2406, bin17.fa_assembly.RAST.CDS.2406_mRNA, bin17.fa_assembly.RAST.CDS.1758, bin17.fa_assembly.RAST.CDS.1758_mRNA, bin17.fa_assembly.RAST.CDS.1395, bin17.fa_assembly.RAST.CDS.1764, bin17.fa_assembly.RAST.CDS.754, bin17.fa_assembly.RAST.CDS.904, bin17.fa_assembly.RAST.CDS.1764_mRNA, bin17.fa_assembly.RAST.CDS.867, bin17.fa_assembly.RAST.CDS.1763_mRNA, bin17.fa_assembly.RAST.CDS.1765_mRNA, bin17.fa_assembly.RAST.CDS.150, bin17.fa_assembly.RAST.CDS.868_mRNA, bin17.fa_assembly.RAST.CDS.903, bin17.fa_assembly.RAST.CDS.1700, bin17.fa_assembly.RAST.CDS.905, bin17.fa_assembly.RAST.CDS.424, bin17.fa_assembly.RAST.CDS.177, bin17.fa_assembly.RAST.CDS.754_mRNA, bin17.fa_assembly.RAST.CDS.905_mRNA, bin17.fa_assembly.RAST.CDS.150_mRNA, bin17.fa_assembly.RAST.CDS.1886, bin17.fa_assembly.RAST.CDS.904_mRNA, bin17.fa_assembly.RAST.CDS.1886_mRNA, bin17.fa_assembly.RAST.CDS.903_mRNA, bin17.fa_assembly.RAST.CDS.1763, bin17.fa_assembly.RAST.CDS.1765, bin17.fa_assembly.RAST.CDS.867_mRNA, bin17.fa_assembly.RAST.CDS.1700_mRNA, bin17.fa_assembly.RAST.CDS.868, bin17.fa_assembly.RAST.CDS.424_mRNA, bin17.fa_assembly.RAST.CDS.257, bin17.fa_assembly.RAST.CDS.1957, bin17.fa_assembly.RAST.CDS.1387, bin17.fa_assembly.RAST.CDS.2209_mRNA, bin17.fa_assembly.RAST.CDS.2209, bin17.fa_assembly.RAST.CDS.869, bin17.fa_assembly.RAST.CDS.869_mRNA, bin17.fa_assembly.RAST.CDS.423, bin17.fa_assembly.RAST.CDS.423_mRNA, bin17.fa_assembly.RAST.CDS.101_mRNA, bin17.fa_assembly.RAST.CDS.101, bin17.fa_assembly.RAST.CDS.1224_mRNA, bin17.fa_assembly.RAST.CDS.1224, bin17.fa_assembly.RAST.CDS.1040, bin17.fa_assembly.RAST.CDS.2315, bin17.fa_assembly.RAST.CDS.1705, bin17.fa_assembly.RAST.CDS.1705_mRNA, bin17.fa_assembly.RAST.CDS.2315_mRNA, bin17.fa_assembly.RAST.CDS.620_mRNA, bin17.fa_assembly.RAST.CDS.620, bin17.fa_assembly.RAST.CDS.411_mRNA, bin17.fa_assembly.RAST.CDS.411, bin17.fa_assembly.RAST.CDS.1042_mRNA, bin17.fa_assembly.RAST.CDS.1042, bin17.fa_assembly.RAST.CDS.1549, bin17.fa_assembly.RAST.CDS.14_mRNA, bin17.fa_assembly.RAST.CDS.1549_mRNA, bin17.fa_assembly.RAST.CDS.14, bin17.fa_assembly.RAST.CDS.1382, bin17.fa_assembly.RAST.CDS.1070_mRNA, bin17.fa_assembly.RAST.CDS.1070, bin17.fa_assembly.RAST.CDS.1382_mRNA, bin17.fa_assembly.RAST.CDS.233, bin17.fa_assembly.RAST.CDS.1306, bin17.fa_assembly.RAST.CDS.2468, bin17.fa_assembly.RAST.CDS.1658, bin17.fa_assembly.RAST.CDS.1875, bin17.fa_assembly.RAST.CDS.1525, bin17.fa_assembly.RAST.CDS.1189, bin17.fa_assembly.RAST.CDS.1000, bin17.fa_assembly.RAST.CDS.1770_mRNA, bin17.fa_assembly.RAST.CDS.1770, bin17.fa_assembly.RAST.CDS.1766_mRNA, bin17.fa_assembly.RAST.CDS.1766, bin17.fa_assembly.RAST.CDS.1459, bin17.fa_assembly.RAST.CDS.1704, bin17.fa_assembly.RAST.CDS.1704_mRNA

Subsystem: Purine metabolism